One subsystem of 242231.10 (emmamglass/PATHGENN), a genome-scale metabolic model of Neisseria gonorrhoeae FA 1090: 10 reactions and 10 genes.
The model file names no subsystems; reactions are grouped by the subsystem or pathway that their identifiers have in BiGG, VMH, KEGG or MetaCyc, so a group may be only a fragment of its pathway.
The model names genes by KEGG entries, such as ngo:NGO1134. These are probably homologs, not this organism's own genes.

1. GTP 7,8-8,9-dihydrolase (diphosphate-forming), EC 3.5.4.25
   3 H2O + GTP => 2,5-Diamino-6-(5'-phosphoribosylamino)-4-pyrimidineone + PPi + Formate + 3 H+  (cytosol)
   Genes: ngo:NGO1134 or ngk:NGK_1194

2. 2,5-Diamino-6-hydroxy-4-(5-phosphoribosylamino)-pyrimidine 2-aminohydrolase, EC 3.5.4.26
   H2O + H+ + 2,5-Diamino-6-(5'-phosphoribosylamino)-4-pyrimidineone => 5-Amino-6--5-phosphoribosylaminouracil + NH3  (cytosol)
   Genes: ngo:NGO0089

3. 5-Amino-6-(5-Phosphoribitylamino)Uracil:Nadp+ 1'-Oxidoreductase, EC 1.1.1.193
   NADP + 5-Amino-6--5-phosphoribitylaminouracil <=> NADPH + H+ + 5-Amino-6--5-phosphoribosylaminouracil  (cytosol)
   Genes: ngo:NGO0089

4. 5-amino-6-(5-phosphoribitylamino)uracil phosphatase, EC 3.1.3.-, 3.1.3.104
   5-Amino-6--5-phosphoribitylaminouracil + H2O => Phosphate + 4--1-D-Ribitylamino-5-aminouracil  (cytosol)
   Genes: erm:EYR00_04730 or fpd:CTM68_09610 or pnp:IJ22_02920

5. 5-amino-6-(D-ribitylamino)uracil butanedionetransferase, EC 2.5.1.78
   4--1-D-Ribitylamino-5-aminouracil + 3-4-dihydroxy-2-butanone4-phosphate => 6-7-Dimethyl-8--1-D-ribityllumazine + 2 H2O + Phosphate + H+  (cytosol)
   Genes: ngo:NGO0257

6. 6,7-Dimethyl-8-(1-D-ribityl)lumazine:6,7-dimethyl-8-(1-D-ribityl), EC 2.5.1.9
   H+ + 2 6-7-Dimethyl-8--1-D-ribityllumazine => Riboflavin + 4--1-D-Ribitylamino-5-aminouracil  (cytosol)
   Genes: ngo:NGO0755

7. ATP:riboflavin 5'-phosphotransferase, EC 2.7.1.26
   ATP + Riboflavin <=> ADP + FMN  (cytosol)
   Genes: sbr:SY1_23010 or ngo:NGO0068

8. Fmn Hydrolase, EC 3.1.3.-, 3.1.3.102, 3.1.3.2
   FMN + H2O => Riboflavin + Phosphate + H+  (cytosol)
   Genes: erm:EYR00_04730

9. ATP:FMN adenylyltransferase, EC 2.7.7.2
   ATP + FMN => PPi + FAD  (cytosol)
   Genes: sbr:SY1_23010 or ngo:NGO0068

10. 3,4-Dihydroxy-2-butanone 4-phosphate synthase, EC 4.1.99.12
   D-Ribulose5-phosphate => Formate + H+ + 3-4-dihydroxy-2-butanone4-phosphate  (cytosol)
   Genes: ngk:NGK_1194

Genes: ngo:NGO1134, ngk:NGK_1194, ngo:NGO0257, erm:EYR00_04730, fpd:CTM68_09610, pnp:IJ22_02920, ngo:NGO0755, sbr:SY1_23010, ngo:NGO0068, ngo:NGO0089

Subsystem: Riboflavin metabolism